# Degradation of aromatic compounds - Sphingobium sp. EP60837
KEGG pathway sphb01220
Organism: Sphingobium sp. EP60837 (Prokaryotes > Bacteria > Alphaproteobacteria > Sphingobium)
Projected from a reference pathway through KEGG orthologs, so not all of it need apply to this organism.
Class: Pathway map

[Trans-cinnamate degradation, trans-cinnamate => acetyl-CoA (module M00545, partly present)]
1. trans-Cinnamate => cis-3-(3-Carboxyethenyl)-3,5-cyclohexadiene-1,2-diol. trans-Cinnamate + Oxygen + NADH + H+ <=> cis-3-(3-Carboxyethenyl)-3,5-cyclohexadiene-1,2-diol + NAD+ (R06783, EC 1.14.12.19). Catalysed by 3-phenylpropionate/trans-cinnamate dioxygenase ferredoxin reductase component: hcaD (EP837_00486).
2. cis-3-(3-Carboxyethenyl)-3,5-cyclohexadiene-1,2-diol => trans-2,3-Dihydroxycinnamate. Reaction R06785. No gene is listed for this step.
3. From the substrate of step 1: trans-Cinnamate => trans-3-Hydroxycinnamate. Reaction R06781. No gene is listed for this step.
4. trans-3-Hydroxycinnamate => trans-2,3-Dihydroxycinnamate. trans-3-Hydroxycinnamate + Oxygen + NADH + H+ <=> trans-2,3-Dihydroxycinnamate + H2O + NAD+ (R06787, EC 1.14.13.127). Catalysed by 3-(3-hydroxy-phenyl)propionate hydroxylase: EP837_03054.
5. trans-2,3-Dihydroxycinnamate => 2-Hydroxy-6-ketononatrienedioate. Reaction R06788. No gene is listed for this step.
6. 2-Hydroxy-6-ketononatrienedioate => 2-Hydroxy-2,4-pentadienoate. Reaction R06789. No gene is listed for this step.
7. 2-Hydroxy-2,4-pentadienoate => 4-Hydroxy-2-oxopentanoate. 2-Hydroxy-2,4-pentadienoate + H2O <=> 4-Hydroxy-2-oxopentanoate (R02601, EC 4.2.1.80). Catalysed by 2-oxopent-4-enoate/cis-2-oxohex-4-enoate hydratase: bphH (EP837_03394).
8. 4-Hydroxy-2-oxopentanoate => Acetaldehyde. Acetaldehyde + Pyruvate <=> 4-Hydroxy-2-oxopentanoate (R00750, EC 4.1.3.39). Catalysed by 4-hydroxy 2-oxovalerate aldolase: mhpE (EP837_03396).
9. Acetaldehyde => Acetyl-CoA. Acetaldehyde + CoA + NAD+ <=> Acetyl-CoA + NADH + H+ (R00228, EC 1.2.1.10). Catalysed by acetaldehyde dehydrogenase: mhpF (EP837_03395).

[Further reactions]
  2-Hydroxymuconate <=> gamma-Oxalocrotonate (R03966, EC 5.3.2.6). Catalysed by 4-oxalocrotonate tautomerase: praC (EP837_00613).
  2-Hydroxy-5-methyl-cis,cis-muconate <=> 2-Oxo-5-methyl-cis-muconate (R05389, EC 5.3.2.6). Catalysed by 4-oxalocrotonate tautomerase: praC.
  2-Hydroxy-cis-hex-2,4-dienoate => 4-Hydroxy-2-oxohexanoic acid. 2-Hydroxy-cis-hex-2,4-dienoate + H2O <=> 4-Hydroxy-2-oxohexanoic acid (R05864, EC 4.2.1.132). Catalysed by 2-oxopent-4-enoate/cis-2-oxohex-4-enoate hydratase: bphH.
  2-Hydroxy-5-carboxymethylmuconate semialdehyde => 5-Carboxymethyl-2-hydroxymuconate. 2-Hydroxy-5-carboxymethylmuconate semialdehyde + NAD+ + H2O <=> 5-Carboxymethyl-2-hydroxymuconate + NADH + H+ (R04418, EC 1.1.1.312). Catalysed by 2-hydroxy-4-carboxymuconate semialdehyde hemiacetal dehydrogenase: ligC (EP837_03495).
  2,3-Dihydroxy-p-cumate => 2-Hydroxy-3-carboxy-6-oxo-7-methylocta-2,4-dienoate. 2,3-Dihydroxy-p-cumate + Oxygen <=> 2-Hydroxy-3-carboxy-6-oxo-7-methylocta-2,4-dienoate (R05248, EC 1.13.11.-). Catalysed by 2,3-dihydroxy-p-cumate/2,3-dihydroxybenzoate 3,4-dioxygenase: dmpB (EP837_03056).
  2-Carboxy-2,5-dihydro-5-oxofuran-2-acetate => 2-Oxo-2,3-dihydrofuran-5-acetate. 2-Carboxy-2,5-dihydro-5-oxofuran-2-acetate <=> 2-Oxo-2,3-dihydrofuran-5-acetate + CO2 (R03470, EC 4.1.1.44). Catalysed by 4-carboxymuconolactone decarboxylase: pcaC (EP837_03718), EP837_03736, EP837_03768, pcaL (EP837_03845).
  4-Hydroxybenzoate => 3,4-Dihydroxybenzoate. 4-Hydroxybenzoate + Oxygen + NADPH + H+ <=> 3,4-Dihydroxybenzoate + NADP+ + H2O (R01298, EC 1.14.13.2). Catalysed by p-hydroxybenzoate 3-monooxygenase: pobA (EP837_03499).
  2-Hydroxy-5-carboxymethylmuconate semialdehyde => 5-Carboxymethyl-2-hydroxymuconate. 2-Hydroxy-5-carboxymethylmuconate semialdehyde + NADP+ + H2O <=> 5-Carboxymethyl-2-hydroxymuconate + NADPH + H+ (R04419, EC 1.1.1.312). Catalysed by 2-hydroxy-4-carboxymuconate semialdehyde hemiacetal dehydrogenase: ligC.
  epsilon-Caprolactone => 6-Hydroxyhexanoic acid. epsilon-Caprolactone + H2O <=> 6-Hydroxyhexanoic acid (R03751, EC 3.1.1.17). Catalysed by gluconolactonase: EP837_03538, EP837_03856.
  3,4-Dihydroxy-9,10-secoandrosta-1,3,5(10)-triene-9,17-dione => 3-Hydroxy-5,9,17-trioxo-4,5:9,10-disecoandrosta-1(10),2-dien-4-oate. 3,4-Dihydroxy-9,10-secoandrosta-1,3,5(10)-triene-9,17-dione + Oxygen <=> 3-Hydroxy-5,9,17-trioxo-4,5:9,10-disecoandrosta-1(10),2-dien-4-oate (R04597, EC 1.13.11.25). Catalysed by 3,4-dihydroxy-9,10-secoandrosta-1,3,5(10)-triene-9,17-dione 4,5-dioxygenase: hsaC (EP837_03390).
  3-Hydroxy-5,9,17-trioxo-4,5:9,10-disecoandrosta-1(10),2-dien-4-oate => 3-[(3aS,4S,7aS)-7a-Methyl-1,5-dioxo-octahydro-1H-inden-4-yl]propanoate. 3-Hydroxy-5,9,17-trioxo-4,5:9,10-disecoandrosta-1(10),2-dien-4-oate + H2O <=> 3-[(3aS,4S,7aS)-7a-Methyl-1,5-dioxo-octahydro-1H-inden-4-yl]propanoate + (2Z,4Z)-2-Hydroxyhexa-2,4-dienoate (R09883, EC 3.7.1.17). Catalysed by 4,5:9,10-diseco-3-hydroxy-5,9,17-trioxoandrosta-1(10),2-diene-4-oate hydrolase: hsaD (EP837_03392).
  2-Chloromaleylacetate => 2-Maleylacetate. 2-Chloromaleylacetate + NADH <=> 2-Maleylacetate + NAD+ + Cl- (R05355, EC 1.3.1.32). Catalysed by maleylacetate reductase: EP837_03835.
  3-(3-Hydroxyphenyl)propanoic acid => 3-(2,3-Dihydroxyphenyl)propanoate. 3-(3-Hydroxyphenyl)propanoic acid + Oxygen + NADH + H+ <=> 3-(2,3-Dihydroxyphenyl)propanoate + H2O + NAD+ (R06786, EC 1.14.13.127). Catalysed by 3-(3-hydroxy-phenyl)propionate hydroxylase: EP837_03054.
  Phenylpropanoate => cis-3-(Carboxy-ethyl)-3,5-cyclo-hexadiene-1,2-diol. Phenylpropanoate + Oxygen + NADH + H+ <=> cis-3-(Carboxy-ethyl)-3,5-cyclo-hexadiene-1,2-diol + NAD+ (R06782, EC 1.14.12.19). Catalysed by 3-phenylpropionate/trans-cinnamate dioxygenase ferredoxin reductase component: hcaD.
  1-Hydroxymethylnaphthalene => 1-Naphthaldehyde. 1-Hydroxymethylnaphthalene + NAD+ <=> 1-Naphthaldehyde + NADH + H+ (R06917, EC 1.1.1.1). Catalysed by S-(hydroxymethyl)glutathione dehydrogenase / alcohol dehydrogenase: EP837_03367, EP837_03629.
  (2-Naphthyl)methanol => 2-Naphthaldehyde. (2-Naphthyl)methanol + NAD+ <=> 2-Naphthaldehyde + NADH + H+ (R06927, EC 1.1.1.1). Catalysed by S-(hydroxymethyl)glutathione dehydrogenase / alcohol dehydrogenase: EP837_03367, EP837_03629.
  2-Bromomaleylacetate => 2-Maleylacetate. 2-Bromomaleylacetate + NADH + H+ <=> 2-Maleylacetate + NAD+ + Bromide (R07781, EC 1.3.1.32). Catalysed by maleylacetate reductase: EP837_03835.
